Pathway: Metabolic pathways - Proteus penneri (part 3 of 8)
KEGG pathway ppee01100
Organism: Proteus penneri (Prokaryotes > Bacteria > Enterobacteria > Proteus)
Projected from a reference pathway through KEGG orthologs, so not all of it need apply to this organism.
Only part of this genome's gene assignments is listed here.

Ubiquinone biosynthesis, prokaryotes, chorismate (+ polyprenyl-PP) => ubiquinol (module M00117, complete in this genome)
8) 5-Methoxy-2-methyl-3-(all-trans-polyprenyl)benzene-1,4-diol <=> 3-Demethylubiquinol. 5-Methoxy-2-methyl-3-(all-trans-polyprenyl)benzene-1,4-diol + Reduced acceptor + Oxygen <=> 3-Demethylubiquinol + Acceptor + H2O (R12067, EC 1.14.99.60). Catalysed by 3-demethoxyubiquinol 3-hydroxylase: ubiF (I6G31_04490).
9) 3-Demethylubiquinol <=> Ubiquinol. S-Adenosyl-L-methionine + 3-Demethylubiquinol <=> S-Adenosyl-L-homocysteine + Ubiquinol (R12657, EC 2.1.1.64). Catalysed by 2-polyprenyl-6-hydroxyphenyl methylase / 3-demethylubiquinone-9 3-methyltransferase: ubiG.

C5 isoprenoid biosynthesis, non-mevalonate pathway (module M00096, complete in this genome)
1) D-Glyceraldehyde 3-phosphate + Pyruvate <=> 1-Deoxy-D-xylulose 5-phosphate. Pyruvate + D-Glyceraldehyde 3-phosphate <=> 1-Deoxy-D-xylulose 5-phosphate + CO2 (R05636, EC 2.2.1.7). Catalysed by 1-deoxy-D-xylulose-5-phosphate synthase: dxs (I6G31_06055).
2) 1-Deoxy-D-xylulose 5-phosphate <=> 2-C-Methyl-D-erythritol 4-phosphate. 2-C-Methyl-D-erythritol 4-phosphate + NADP+ <=> 1-Deoxy-D-xylulose 5-phosphate + NADPH + H+ (R05688, EC 1.1.1.267). Catalysed by 1-deoxy-D-xylulose-5-phosphate reductoisomerase: ispC (I6G31_12940).
3) 2-C-Methyl-D-erythritol 4-phosphate <=> 4-(Cytidine 5'-diphospho)-2-C-methyl-D-erythritol. 2-C-Methyl-D-erythritol 4-phosphate + CTP <=> 4-(Cytidine 5'-diphospho)-2-C-methyl-D-erythritol + Diphosphate (R05633, EC 2.7.7.60). Catalysed by 2-C-methyl-D-erythritol 4-phosphate cytidylyltransferase: ispD (I6G31_13160).
4) 4-(Cytidine 5'-diphospho)-2-C-methyl-D-erythritol <=> 2-Phospho-4-(cytidine 5'-diphospho)-2-C-methyl-D-erythritol. 4-(Cytidine 5'-diphospho)-2-C-methyl-D-erythritol + ATP <=> 2-Phospho-4-(cytidine 5'-diphospho)-2-C-methyl-D-erythritol + ADP (R05634, EC 2.7.1.148). Catalysed by 4-diphosphocytidyl-2-C-methyl-D-erythritol kinase: ispE (I6G31_00190).
5) 2-Phospho-4-(cytidine 5'-diphospho)-2-C-methyl-D-erythritol <=> 2-C-Methyl-D-erythritol 2,4-cyclodiphosphate. 2-Phospho-4-(cytidine 5'-diphospho)-2-C-methyl-D-erythritol <=> 2-C-Methyl-D-erythritol 2,4-cyclodiphosphate + CMP (R05637, EC 4.6.1.12). Catalysed by 2-C-methyl-D-erythritol 2,4-cyclodiphosphate synthase: ispF (I6G31_13165).
6) 2-C-Methyl-D-erythritol 2,4-cyclodiphosphate <=> 1-Hydroxy-2-methyl-2-butenyl 4-diphosphate. 2-C-Methyl-D-erythritol 2,4-cyclodiphosphate + 2 Reduced ferredoxin <=> 1-Hydroxy-2-methyl-2-butenyl 4-diphosphate + H2O + 2 Oxidized ferredoxin (R08689, EC 1.17.7.1). Catalysed by (E)-4-hydroxy-3-methylbut-2-enyl-diphosphate synthase: ispG (I6G31_15205). Alternatively: 1-Hydroxy-2-methyl-2-butenyl 4-diphosphate + H2O + Oxidized flavodoxin <=> 2-C-Methyl-D-erythritol 2,4-cyclodiphosphate + Reduced flavodoxin (R10859, EC 1.17.7.3). Catalysed by (E)-4-hydroxy-3-methylbut-2-enyl-diphosphate synthase: ispG.
7) 1-Hydroxy-2-methyl-2-butenyl 4-diphosphate <=> Isopentenyl diphosphate. 1-Hydroxy-2-methyl-2-butenyl 4-diphosphate + 2 Reduced ferredoxin + 2 H+ <=> Isopentenyl diphosphate + 2 Oxidized ferredoxin + H2O (R05884, EC 1.17.7.4). Catalysed by 4-hydroxy-3-methylbut-2-en-1-yl diphosphate reductase: ispH (I6G31_06385).
8) Isopentenyl diphosphate <=> Dimethylallyl diphosphate (R01123, EC 5.3.3.2). Catalysed by isopentenyl-diphosphate Delta-isomerase: idi (I6G31_11285).

Thiamine biosynthesis, prokaryotes, AIR (+ DXP/tyrosine) => TMP/TPP (module M00127, complete in this genome)
1) Sulfur-carrier protein <=> Adenylyl-[sulfur-carrier protein]. Sulfur-carrier protein + ATP <=> Adenylyl-[sulfur-carrier protein] + Diphosphate (R07459, EC 2.7.7.73). Catalysed by sulfur carrier protein ThiS adenylyltransferase: I6G31_11200.
2) Adenylyl-[sulfur-carrier protein] <=> Thiocarboxy-[sulfur-carrier protein]. [Enzyme]-S-sulfanylcysteine + Adenylyl-[sulfur-carrier protein] + Reduced acceptor <=> AMP + Thiocarboxy-[sulfur-carrier protein] + [Enzyme]-cysteine + Acceptor (R07461, EC 2.8.1.4). Catalysed by tRNA uracil 4-sulfurtransferase: thiI (I6G31_06040).
3) New starting compound: L-Tyrosine <=> Iminoglycine. L-Tyrosine + S-Adenosyl-L-methionine + Reduced acceptor <=> Iminoglycine + 4-Cresol + 5'-Deoxyadenosine + L-Methionine + Acceptor (R10246, EC 4.1.99.19). Catalysed by 2-iminoacetate synthase: thiH (I6G31_11185).
4) 1-Deoxy-D-xylulose 5-phosphate + Iminoglycine + Thiocarboxy-[sulfur-carrier protein] <=> 2-[(2R,5Z)-2-Carboxy-4-methylthiazol-5(2H)-ylidene]ethyl phosphate. 1-Deoxy-D-xylulose 5-phosphate + Iminoglycine + Thiocarboxy-[sulfur-carrier protein] <=> 2-[(2R,5Z)-2-Carboxy-4-methylthiazol-5(2H)-ylidene]ethyl phosphate + Sulfur-carrier protein + 2 H2O (R10247, EC 2.8.1.10). Catalysed by thiazole synthase: I6G31_11190.
5) 2-[(2R,5Z)-2-Carboxy-4-methylthiazol-5(2H)-ylidene]ethyl phosphate <=> 2-(2-Carboxy-4-methylthiazol-5-yl)ethyl phosphate. Reaction R09977.
6) New starting compound: Aminoimidazole ribotide <=> 4-Amino-2-methyl-5-(phosphooxymethyl)pyrimidine. Aminoimidazole ribotide + S-Adenosyl-L-methionine <=> 4-Amino-2-methyl-5-(phosphooxymethyl)pyrimidine + 5'-Deoxyadenosine + L-Methionine + Formate + CO (R03472, EC 4.1.99.17). Catalysed by phosphomethylpyrimidine synthase: thiC (I6G31_11210).
7) 4-Amino-2-methyl-5-(phosphooxymethyl)pyrimidine <=> 4-Amino-5-hydroxymethyl-2-methylpyrimidine diphosphate. ATP + 4-Amino-2-methyl-5-(phosphooxymethyl)pyrimidine <=> ADP + 4-Amino-5-hydroxymethyl-2-methylpyrimidine diphosphate (R04509, EC 2.7.4.7). Catalysed by hydroxymethylpyrimidine/phosphomethylpyrimidine kinase: thiD (I6G31_16890).
8) 4-Amino-5-hydroxymethyl-2-methylpyrimidine diphosphate + 2-(2-Carboxy-4-methylthiazol-5-yl)ethyl phosphate <=> Thiamin monophosphate. 4-Amino-5-hydroxymethyl-2-methylpyrimidine diphosphate + 2-(2-Carboxy-4-methylthiazol-5-yl)ethyl phosphate <=> Thiamin monophosphate + Diphosphate + CO2 (R10712, EC 2.5.1.3). Catalysed by thiamine-phosphate pyrophosphorylase: thiE (I6G31_11205).
9) Thiamin monophosphate <=> Thiamin diphosphate. ATP + Thiamin monophosphate <=> ADP + Thiamin diphosphate (R00617, EC 2.7.4.16). Catalysed by thiamine-monophosphate kinase: thiL (I6G31_06095).

Deoxyribonucleotide biosynthesis, ADP/GDP/CDP/UDP => dATP/dGTP/dCTP/dUTP (module M00053, complete in this genome)
1) ADP <=> dADP. dADP + Thioredoxin disulfide + H2O <=> Thioredoxin + ADP (R02017, EC 1.17.4.1). Catalysed by ribonucleoside-diphosphate reductase alpha chain: nrdE (I6G31_04655), nrdA (I6G31_16195); ribonucleoside-diphosphate reductase beta chain: nrdF (I6G31_04660), nrdB (I6G31_16190).
2) dADP <=> dATP. ATP + dADP <=> ADP + dATP (R01137, EC 2.7.4.6). Catalysed by nucleoside-diphosphate kinase: ndk (I6G31_15185).
3) New starting compound: GDP <=> dGDP. dGDP + Thioredoxin disulfide + H2O <=> GDP + Thioredoxin (R02019, EC 1.17.4.1). Catalysed by ribonucleoside-diphosphate reductase alpha chain: nrdE, nrdA; ribonucleoside-diphosphate reductase beta chain: nrdF, nrdB.
4) dGDP <=> dGTP. ATP + dGDP <=> ADP + dGTP (R01857, EC 2.7.4.6). Catalysed by nucleoside-diphosphate kinase: ndk.
5) New starting compound: CDP <=> dCDP. dCDP + Thioredoxin disulfide + H2O <=> Thioredoxin + CDP (R02024, EC 1.17.4.1). Catalysed by ribonucleoside-diphosphate reductase alpha chain: nrdE, nrdA; ribonucleoside-diphosphate reductase beta chain: nrdF, nrdB.
6) dCDP <=> dCTP. ATP + dCDP <=> ADP + dCTP (R02326, EC 2.7.4.6). Catalysed by nucleoside-diphosphate kinase: ndk.
7) New starting compound: UDP <=> dUDP. dUDP + Thioredoxin disulfide + H2O <=> Thioredoxin + UDP (R02018, EC 1.17.4.1). Catalysed by ribonucleoside-diphosphate reductase alpha chain: nrdE, nrdA; ribonucleoside-diphosphate reductase beta chain: nrdF, nrdB.
8) dUDP <=> dUTP. ATP + dUDP <=> ADP + dUTP (R02331, EC 2.7.4.6). Catalysed by nucleoside-diphosphate kinase: ndk.

Gluconeogenesis, oxaloacetate => fructose-6P (module M00003, complete in this genome)
1) Oxaloacetate <=> Phosphoenolpyruvate. ATP + Oxaloacetate <=> ADP + Phosphoenolpyruvate + CO2 (R00341, EC 4.1.1.49). Catalysed by phosphoenolpyruvate carboxykinase (ATP): pckA (I6G31_10085).
2) Phosphoenolpyruvate <=> 2-Phospho-D-glycerate. 2-Phospho-D-glycerate <=> Phosphoenolpyruvate + H2O (R00658, EC 4.2.1.11). Catalysed by enolase 1/2/3: eno (I6G31_05445).
3) 2-Phospho-D-glycerate <=> 3-Phospho-D-glycerate (R01518, EC 5.4.2.11). Catalysed by 2,3-bisphosphoglycerate-dependent phosphoglycerate mutase: gpmA (I6G31_04180); 2,3-bisphosphoglycerate-dependent phosphoglycerate mutase: gpmB (I6G31_06495).
4) 3-Phospho-D-glycerate <=> 3-Phospho-D-glyceroyl phosphate. ATP + 3-Phospho-D-glycerate <=> ADP + 3-Phospho-D-glyceroyl phosphate (R01512, EC 2.7.2.3). Catalysed by phosphoglycerate kinase: pgk (I6G31_05390).
5) 3-Phospho-D-glyceroyl phosphate <=> D-Glyceraldehyde 3-phosphate. D-Glyceraldehyde 3-phosphate + Orthophosphate + NAD+ <=> 3-Phospho-D-glyceroyl phosphate + NADH + H+ (R01061, EC 1.2.1.12). Catalysed by glyceraldehyde 3-phosphate dehydrogenase (phosphorylating): gapA (I6G31_17365).
6) D-Glyceraldehyde 3-phosphate <=> Glycerone phosphate (R01015, EC 5.3.1.1). Catalysed by triosephosphate isomerase (TIM): tpiA (I6G31_09315).
7) Glycerone phosphate + D-Glyceraldehyde 3-phosphate <=> D-Fructose 1,6-bisphosphate. D-Fructose 1,6-bisphosphate <=> Glycerone phosphate + D-Glyceraldehyde 3-phosphate (R01068, EC 4.1.2.13). Catalysed by fructose-bisphosphate aldolase, class II: fbaA (I6G31_05385); fructose-bisphosphate aldolase, class I: fbaB (I6G31_16895).
8) D-Fructose 1,6-bisphosphate <=> D-Fructose 6-phosphate. D-Fructose 1,6-bisphosphate + H2O <=> D-Fructose 6-phosphate + Orthophosphate (R00762, EC 3.1.3.11). Catalysed by fructose-1,6-bisphosphatase II: glpX (I6G31_17240); fructose-1,6-bisphosphatase I: fbp (I6G31_07995).

Siroheme biosynthesis, glutamyl-tRNA => siroheme (module M00846, complete in this genome)
1) L-Glutamyl-tRNA(Glu) <=> (S)-4-Amino-5-oxopentanoate. Reaction R04109 (hemA), as in step 2 of module M00121.
2) (S)-4-Amino-5-oxopentanoate <=> 5-Aminolevulinate. Reaction R02272 (hemL), as in step 3 of module M00121.
3) 5-Aminolevulinate <=> Porphobilinogen. Reaction R00036 (hemB), as in step 4 of module M00121.
4) Porphobilinogen <=> Hydroxymethylbilane. Reaction R00084 (hemC), as in step 5 of module M00121.
5) Hydroxymethylbilane <=> Uroporphyrinogen III. Reaction R03165 (hemD), as in step 6 of module M00121.
6) Uroporphyrinogen III <=> Precorrin 2. 2 S-Adenosyl-L-methionine + Uroporphyrinogen III <=> 2 S-Adenosyl-L-homocysteine + Precorrin 2 (R03194, EC 2.1.1.107). Catalysed by uroporphyrin-III C-methyltransferase / precorrin-2 dehydrogenase / sirohydrochlorin ferrochelatase: cobA (I6G31_13135); uroporphyrin-III C-methyltransferase: hemX (I6G31_08325).
7) Precorrin 2 <=> Sirohydrochlorin. Precorrin 2 + NAD+ <=> Sirohydrochlorin + NADH + H+ (R03947, EC 1.3.1.76). Catalysed by uroporphyrin-III C-methyltransferase / precorrin-2 dehydrogenase / sirohydrochlorin ferrochelatase: cobA.
8) Sirohydrochlorin <=> Siroheme. Siroheme + 2 H+ <=> Fe2+ + Sirohydrochlorin (R02864, EC 4.99.1.4). Catalysed by uroporphyrin-III C-methyltransferase / precorrin-2 dehydrogenase / sirohydrochlorin ferrochelatase: cobA.

PreQ1 biosynthesis, GTP => 7-Aminomethyl-7-deazaguanine (module M00988, complete in this genome)
1) GTP <=> Formamidopyrimidine nucleoside triphosphate. Reaction R00428 (folE), as in step 1 of module M00126.
2) Formamidopyrimidine nucleoside triphosphate <=> 2,5-Diaminopyrimidine nucleoside triphosphate. Reaction R05046 (folE), as in step 2 of module M00126.
3) 2,5-Diaminopyrimidine nucleoside triphosphate <=> 2,5-Diamino-6-(5'-triphosphoryl-3',4'-trihydroxy-2'-oxopentyl)-amino-4-oxopyrimidine. Reaction R05048 (folE), as in step 3 of module M00126.
4) 2,5-Diamino-6-(5'-triphosphoryl-3',4'-trihydroxy-2'-oxopentyl)-amino-4-oxopyrimidine <=> 7,8-Dihydroneopterin 3'-triphosphate. Reaction R04639 (folE), as in step 4 of module M00126.
5) 7,8-Dihydroneopterin 3'-triphosphate <=> 6-Carboxy-5,6,7,8-tetrahydropterin. 7,8-Dihydroneopterin 3'-triphosphate + H2O <=> 6-Carboxy-5,6,7,8-tetrahydropterin + Acetaldehyde + Triphosphate (R09959, EC 4.1.2.50). Catalysed by 6-pyruvoyltetrahydropterin/6-carboxytetrahydropterin synthase: queD (I6G31_13115).
6) 6-Carboxy-5,6,7,8-tetrahydropterin <=> 7-Carboxy-7-carbaguanine. 6-Carboxy-5,6,7,8-tetrahydropterin <=> 7-Carboxy-7-carbaguanine + Ammonia (R10002, EC 4.3.99.3). Catalysed by 7-carboxy-7-deazaguanine synthase: queE (I6G31_13110).
7) 7-Carboxy-7-carbaguanine <=> 7-Cyano-7-carbaguanine. 2 ATP + Ammonia + 7-Carboxy-7-carbaguanine <=> 2 AMP + 2 Diphosphate + 7-Cyano-7-carbaguanine (R09978, EC 6.3.4.20). Catalysed by 7-cyano-7-deazaguanine synthase: queC (I6G31_05925).
8) 7-Cyano-7-carbaguanine <=> 7-Aminomethyl-7-carbaguanine. 7-Aminomethyl-7-carbaguanine + 2 NADP+ <=> 7-Cyano-7-carbaguanine + 2 NADPH + 2 H+ (R07605, EC 1.7.1.13). Catalysed by 7-cyano-7-deazaguanine reductase: queF (I6G31_12865).

Shikimate pathway, phosphoenolpyruvate + erythrose-4P => chorismate (module M00022, complete in this genome)
1) Phosphoenolpyruvate + D-Erythrose 4-phosphate <=> 2-Dehydro-3-deoxy-D-arabino-heptonate 7-phosphate. Phosphoenolpyruvate + D-Erythrose 4-phosphate + H2O <=> 2-Dehydro-3-deoxy-D-arabino-heptonate 7-phosphate + Orthophosphate (R01826, EC 2.5.1.54). Catalysed by 3-deoxy-7-phosphoheptulonate synthase: I6G31_01785, aroG (I6G31_04185), I6G31_04820.
2) 2-Dehydro-3-deoxy-D-arabino-heptonate 7-phosphate <=> 3-Dehydroquinate. 2-Dehydro-3-deoxy-D-arabino-heptonate 7-phosphate <=> 3-Dehydroquinate + Orthophosphate (R03083, EC 4.2.3.4). Catalysed by 3-dehydroquinate synthase: aroB (I6G31_10030).
3) 3-Dehydroquinate <=> 3-Dehydroshikimate. 3-Dehydroquinate <=> 3-Dehydroshikimate + H2O (R03084, EC 4.2.1.10). Catalysed by 3-dehydroquinate dehydratase II: aroQ (I6G31_06915).
4) 3-Dehydroshikimate <=> Shikimate. Shikimate + NADP+ <=> 3-Dehydroshikimate + NADPH + H+ (R02413, EC 1.1.1.25). Catalysed by shikimate dehydrogenase: aroE (I6G31_08550).
5) Shikimate <=> Shikimate 3-phosphate. ATP + Shikimate <=> ADP + Shikimate 3-phosphate (R02412, EC 2.7.1.71). Catalysed by shikimate kinase: aroL (I6G31_04925), aroK (I6G31_10035).
6) Shikimate 3-phosphate <=> 5-O-(1-Carboxyvinyl)-3-phosphoshikimate. Phosphoenolpyruvate + Shikimate 3-phosphate <=> Orthophosphate + 5-O-(1-Carboxyvinyl)-3-phosphoshikimate (R03460, EC 2.5.1.19). Catalysed by 3-phosphoshikimate 1-carboxyvinyltransferase: aroA (I6G31_03475).
7) 5-O-(1-Carboxyvinyl)-3-phosphoshikimate <=> Chorismate. 5-O-(1-Carboxyvinyl)-3-phosphoshikimate <=> Chorismate + Orthophosphate (R01714, EC 4.2.3.5). Catalysed by chorismate synthase: aroC (I6G31_15860).

Pyridoxal phosphate biosynthesis, erythrose-4P => pyridoxal-P (module M00124, complete in this genome)
1) D-Erythrose 4-phosphate <=> 4-Phospho-D-erythronate. D-Erythrose 4-phosphate + NAD+ + H2O <=> 4-Phospho-D-erythronate + NADH + H+ (R01825, EC 1.2.1.72). Catalysed by D-erythrose 4-phosphate dehydrogenase: epd (I6G31_05395).
2) 4-Phospho-D-erythronate <=> 2-Oxo-3-hydroxy-4-phosphobutanoate. 4-Phospho-D-erythronate + NAD+ <=> 2-Oxo-3-hydroxy-4-phosphobutanoate + NADH + H+ (R04210, EC 1.1.1.290). Catalysed by erythronate-4-phosphate dehydrogenase: pdxB (I6G31_15910).
3) 2-Oxo-3-hydroxy-4-phosphobutanoate <=> O-Phospho-4-hydroxy-L-threonine. O-Phospho-4-hydroxy-L-threonine + 2-Oxoglutarate <=> 2-Oxo-3-hydroxy-4-phosphobutanoate + L-Glutamate (R05085, EC 2.6.1.52). Catalysed by phosphoserine aminotransferase: serC (I6G31_03480).
4) O-Phospho-4-hydroxy-L-threonine <=> 2-Amino-3-oxo-4-phosphonooxybutyrate. O-Phospho-4-hydroxy-L-threonine + NAD+ <=> 2-Amino-3-oxo-4-phosphonooxybutyrate + NADH + H+ (R05681, EC 1.1.1.262). Catalysed by 4-hydroxythreonine-4-phosphate dehydrogenase: pdxA (I6G31_12685).
5) 2-Amino-3-oxo-4-phosphonooxybutyrate <=> 3-Amino-2-oxopropyl phosphate. 2-Amino-3-oxo-4-phosphonooxybutyrate <=> 3-Amino-2-oxopropyl phosphate + CO2 (R07406, EC 1.1.1.262). Catalysed by 4-hydroxythreonine-4-phosphate dehydrogenase: pdxA.
6) 3-Amino-2-oxopropyl phosphate <=> Pyridoxine phosphate. 3-Amino-2-oxopropyl phosphate + 1-Deoxy-D-xylulose 5-phosphate <=> Pyridoxine phosphate + Orthophosphate + 2 H2O (R05838, EC 2.6.99.2). Catalysed by pyridoxine 5-phosphate synthase: pdxJ (I6G31_15015).
7) Pyridoxine phosphate <=> Pyridoxal phosphate. Pyridoxine phosphate + Oxygen <=> Hydrogen peroxide + Pyridoxal phosphate (R00278, EC 1.4.3.5). Catalysed by pyridoxamine 5'-phosphate oxidase: pdxH (I6G31_01595).

UDP-MurNAc biosynthesis, Fru-6P => UDP-MurNAc (module M00995, complete in this genome)
1) D-Fructose 6-phosphate <=> D-Glucosamine 6-phosphate. L-Glutamine + D-Fructose 6-phosphate <=> L-Glutamate + D-Glucosamine 6-phosphate (R00768, EC 2.6.1.16). Catalysed by glutamine---fructose-6-phosphate transaminase (isomerizing): glmS (I6G31_09830).
2) D-Glucosamine 6-phosphate <=> alpha-D-Glucosamine 1-phosphate. alpha-D-Glucosamine 1-phosphate <=> D-Glucosamine 6-phosphate (R02060, EC 5.4.2.10). Catalysed by phosphoglucosamine mutase: glmM (I6G31_07910).
3) alpha-D-Glucosamine 1-phosphate <=> N-Acetyl-alpha-D-glucosamine 1-phosphate. Acetyl-CoA + alpha-D-Glucosamine 1-phosphate <=> CoA + N-Acetyl-alpha-D-glucosamine 1-phosphate (R05332, EC 2.3.1.157). Catalysed by bifunctional UDP-N-acetylglucosamine pyrophosphorylase / glucosamine-1-phosphate N-acetyltransferase: glmU (I6G31_09835).
4) N-Acetyl-alpha-D-glucosamine 1-phosphate <=> UDP-N-acetyl-alpha-D-glucosamine. UTP + N-Acetyl-alpha-D-glucosamine 1-phosphate <=> Diphosphate + UDP-N-acetyl-alpha-D-glucosamine (R00416, EC 2.7.7.23). Catalysed by bifunctional UDP-N-acetylglucosamine pyrophosphorylase / glucosamine-1-phosphate N-acetyltransferase: glmU.
5) UDP-N-acetyl-alpha-D-glucosamine <=> UDP-N-acetyl-3-(1-carboxyvinyl)-D-glucosamine. Phosphoenolpyruvate + UDP-N-acetyl-alpha-D-glucosamine <=> UDP-N-acetyl-3-(1-carboxyvinyl)-D-glucosamine + Orthophosphate (R00660, EC 2.5.1.7). Catalysed by UDP-N-acetylglucosamine 1-carboxyvinyltransferase: murA (I6G31_06755).
6) UDP-N-acetyl-3-(1-carboxyvinyl)-D-glucosamine <=> UDP-N-acetylmuramate. UDP-N-acetylmuramate + NAD+ <=> UDP-N-acetyl-3-(1-carboxyvinyl)-D-glucosamine + NADH + H+ (R03191, EC 1.3.1.98). Catalysed by UDP-N-acetylmuramate dehydrogenase: murB (I6G31_09075). Alternatively: UDP-N-acetylmuramate + NADP+ <=> UDP-N-acetyl-3-(1-carboxyvinyl)-D-glucosamine + NADPH + H+ (R03192, EC 1.3.1.98). Catalysed by UDP-N-acetylmuramate dehydrogenase: murB.

Tryptophan biosynthesis, chorismate => tryptophan (module M00023, complete in this genome)
1) Chorismate <=> Anthranilate. Chorismate + Ammonia <=> Anthranilate + Pyruvate + H2O (R00985, EC 4.1.3.27). Catalysed by anthranilate synthase component I: I6G31_01370; anthranilate synthase component II: I6G31_01375. Alternatively: Chorismate + L-Glutamine <=> Anthranilate + Pyruvate + L-Glutamate (R00986, EC 4.1.3.27). Catalysed by anthranilate synthase component I: I6G31_01370; anthranilate synthase component II: I6G31_01375.
2) Anthranilate <=> N-(5-Phospho-D-ribosyl)anthranilate. N-(5-Phospho-D-ribosyl)anthranilate + Diphosphate <=> Anthranilate + 5-Phospho-alpha-D-ribose 1-diphosphate (R01073, EC 2.4.2.18). Catalysed by anthranilate phosphoribosyltransferase: trpD (I6G31_01380).
3) N-(5-Phospho-D-ribosyl)anthranilate <=> 1-(2-Carboxyphenylamino)-1-deoxy-D-ribulose 5-phosphate (R03509, EC 5.3.1.24). Catalysed by indole-3-glycerol phosphate synthase / phosphoribosylanthranilate isomerase: trpCF (I6G31_01385).
4) 1-(2-Carboxyphenylamino)-1-deoxy-D-ribulose 5-phosphate <=> Indoleglycerol phosphate. 1-(2-Carboxyphenylamino)-1-deoxy-D-ribulose 5-phosphate <=> Indoleglycerol phosphate + CO2 + H2O (R03508, EC 4.1.1.48). Catalysed by indole-3-glycerol phosphate synthase / phosphoribosylanthranilate isomerase: trpCF.
5) Indoleglycerol phosphate <=> L-Tryptophan. L-Serine + Indoleglycerol phosphate <=> L-Tryptophan + D-Glyceraldehyde 3-phosphate + H2O (R02722, EC 4.2.1.20). Catalysed by tryptophan synthase alpha chain: trpA (I6G31_01395); tryptophan synthase beta chain: trpB (I6G31_01390).

Glyoxylate cycle (module M00012, complete in this genome)
1) Acetyl-CoA + Oxaloacetate <=> Citrate. Reaction R00351 (I6G31_04320), as in step 1 of module M00009.
2) Citrate <=> cis-Aconitate. Reaction R01325 (acnB, acnA), as in step 2 of module M00009.
3) cis-Aconitate <=> Isocitrate. Reaction R01900 (acnB, acnA), as in step 2 of module M00009.
4) Isocitrate <=> Glyoxylate. Isocitrate <=> Succinate + Glyoxylate (R00479, EC 4.1.3.1). Catalysed by isocitrate/methylisocitrate lyase: aceA (I6G31_11305).
5) Acetyl-CoA + Glyoxylate <=> (S)-Malate. (S)-Malate + CoA <=> Acetyl-CoA + H2O + Glyoxylate (R00472, EC 2.3.3.9). Catalysed by malate synthase: aceB (I6G31_11300).
6) (S)-Malate <=> Oxaloacetate. Reaction R00342 (mdh), as in step 10 of module M00009.

Pyrimidine deoxyribonucleotide biosynthesis, UDP => dTTP (module M00938, complete in this genome)
1) UDP <=> dUDP. Reaction R02018 (nrdE, nrdA, nrdF, nrdB), as in step 7 of module M00053.
2) dUDP <=> dUTP. Reaction R02331 (ndk), as in step 8 of module M00053.
3) dUTP <=> dUMP. dUTP + H2O <=> dUMP + Diphosphate (R02100, EC 3.6.1.23). Catalysed by dUTP diphosphatase: dut (I6G31_09540).
4) dUMP <=> dTMP. dUMP + 5,10-Methylenetetrahydrofolate <=> Dihydrofolate + dTMP (R02101, EC 2.1.1.45). Catalysed by thymidylate synthase: I6G31_12750.
5) dTMP <=> dTDP. ATP + dTMP <=> ADP + dTDP (R02094, EC 2.7.4.9). Catalysed by dTMP kinase: I6G31_02840.
6) dTDP <=> dTTP. ATP + dTDP <=> ADP + dTTP (R02093, EC 2.7.4.6). Catalysed by nucleoside-diphosphate kinase: ndk.

Ornithine biosynthesis, glutamate => ornithine (module M00028, complete in this genome)
1) L-Glutamate <=> N-Acetyl-L-glutamate. Acetyl-CoA + L-Glutamate <=> CoA + N-Acetyl-L-glutamate (R00259, EC 2.3.1.1). Catalysed by amino-acid N-acetyltransferase: argA (I6G31_12795).
2) N-Acetyl-L-glutamate <=> N-Acetyl-L-glutamate 5-phosphate. ATP + N-Acetyl-L-glutamate <=> ADP + N-Acetyl-L-glutamate 5-phosphate (R02649, EC 2.7.2.8). Catalysed by acetylglutamate kinase: argB (I6G31_09155).
3) N-Acetyl-L-glutamate 5-phosphate <=> N-Acetyl-L-glutamate 5-semialdehyde. N-Acetyl-L-glutamate 5-semialdehyde + Orthophosphate + NADP+ <=> N-Acetyl-L-glutamate 5-phosphate + NADPH + H+ (R03443, EC 1.2.1.38). Catalysed by N-acetyl-gamma-glutamyl-phosphate reductase: argC (I6G31_09160).
4) N-Acetyl-L-glutamate 5-semialdehyde <=> N-Acetylornithine. N-Acetylornithine + 2-Oxoglutarate <=> N-Acetyl-L-glutamate 5-semialdehyde + L-Glutamate (R02283, EC 2.6.1.11). Catalysed by acetylornithine/N-succinyldiaminopimelate aminotransferase: I6G31_10995.
5) N-Acetylornithine <=> L-Ornithine. N-Acetylornithine + H2O <=> Acetate + L-Ornithine (R00669, EC 3.5.1.16). Catalysed by acetylornithine deacetylase: argE (I6G31_09165).

Guanine ribonucleotide biosynthesis, IMP => GDP,GTP (module M00050, complete in this genome)
1) IMP <=> Xanthosine 5'-phosphate. IMP + NAD+ + H2O <=> Xanthosine 5'-phosphate + NADH + H+ (R01130, EC 1.1.1.205). Catalysed by IMP dehydrogenase: guaB (I6G31_17140).
2) Xanthosine 5'-phosphate <=> GMP. ATP + Xanthosine 5'-phosphate + Ammonia <=> AMP + Diphosphate + GMP (R01230, EC 6.3.5.2). Catalysed by GMP synthase (glutamine-hydrolysing): guaA (I6G31_17145). Alternatively: ATP + Xanthosine 5'-phosphate + L-Glutamine + H2O <=> AMP + Diphosphate + GMP + L-Glutamate (R01231, EC 6.3.5.2). Catalysed by GMP synthase (glutamine-hydrolysing): guaA.
3) GMP <=> GDP. ATP + GMP <=> ADP + GDP (R00332, EC 2.7.4.8). Catalysed by guanylate kinase: gmk (I6G31_10795).
4) GDP <=> GTP. ATP + GDP <=> ADP + GTP (R00330, EC 2.7.4.6). Catalysed by nucleoside-diphosphate kinase: ndk.

Pyrimidine ribonucleotide biosynthesis, UMP => UDP/UTP,CDP/CTP (module M00052, complete in this genome)
1) UMP <=> UDP. ATP + UMP <=> ADP + UDP (R00158, EC 2.7.4.22). Catalysed by uridylate kinase: pyrH (I6G31_12930).
2) UDP <=> UTP. ATP + UDP <=> ADP + UTP (R00156, EC 2.7.4.6). Catalysed by nucleoside-diphosphate kinase: ndk.
3) UTP <=> CTP. ATP + UTP + Ammonia <=> ADP + Orthophosphate + CTP (R00571, EC 6.3.4.2). Catalysed by CTP synthase: pyrG (I6G31_05450). Alternatively: ATP + UTP + L-Glutamine + H2O <=> ADP + Orthophosphate + CTP + L-Glutamate (R00573, EC 6.3.4.2). Catalysed by CTP synthase: pyrG.
4) CTP <=> CDP. ATP + CDP <=> ADP + CTP (R00570, EC 2.7.4.6). Catalysed by nucleoside-diphosphate kinase: ndk.

ADP-LDmanHep biosynthesis, sedoheptulose-7P => ADP-LDmanHep (module M00064, complete in this genome)
1) Sedoheptulose 7-phosphate <=> D-glycero-beta-D-manno-Heptose 7-phosphate (R05645, EC 5.3.1.28). Catalysed by D-sedoheptulose 7-phosphate isomerase: lpcA (I6G31_05030).
2) D-glycero-beta-D-manno-Heptose 7-phosphate <=> D-glycero-beta-D-manno-Heptose 1,7-bisphosphate. ATP + D-glycero-beta-D-manno-Heptose 7-phosphate <=> ADP + D-glycero-beta-D-manno-Heptose 1,7-bisphosphate (R05646, EC 2.7.1.167). Catalysed by D-beta-D-heptose 7-phosphate kinase / D-beta-D-heptose 1-phosphate adenosyltransferase: hldE (I6G31_12565).
3) D-glycero-beta-D-manno-Heptose 1,7-bisphosphate <=> D-glycero-beta-D-manno-Heptose 1-phosphate. D-glycero-beta-D-manno-Heptose 1,7-bisphosphate + H2O <=> D-glycero-beta-D-manno-Heptose 1-phosphate + Orthophosphate (R05647, EC 3.1.3.82). Catalysed by D-glycero-D-manno-heptose 1,7-bisphosphate phosphatase: gmhB (I6G31_13055).
4) D-glycero-beta-D-manno-Heptose 1-phosphate <=> ADP-D-glycero-beta-D-manno-heptose. ATP + D-glycero-beta-D-manno-Heptose 1-phosphate <=> Diphosphate + ADP-D-glycero-beta-D-manno-heptose (R05644, EC 2.7.7.70). Catalysed by D-beta-D-heptose 7-phosphate kinase / D-beta-D-heptose 1-phosphate adenosyltransferase: hldE.
5) ADP-D-glycero-beta-D-manno-heptose <=> ADP-L-glycero-beta-D-manno-heptose (R05176, EC 5.1.3.20). Catalysed by ADP-L-glycero-D-manno-heptose 6-epimerase: rfaD (I6G31_09435).

Pantothenate biosynthesis, valine/L-aspartate => pantothenate (module M00119, complete in this genome)
1) L-Valine <=> 3-Methyl-2-oxobutanoic acid. Reaction R01214 (ilvE), as in step 5 of module M00019.
2) 3-Methyl-2-oxobutanoic acid <=> 2-Dehydropantoate. 5,10-Methylenetetrahydrofolate + 3-Methyl-2-oxobutanoic acid + H2O <=> Tetrahydrofolate + 2-Dehydropantoate (R01226, EC 2.1.2.11). Catalysed by 3-methyl-2-oxobutanoate hydroxymethyltransferase: panB (I6G31_05540).
3) 2-Dehydropantoate <=> (R)-Pantoate. (R)-Pantoate + NADP+ <=> 2-Dehydropantoate + NADPH + H+ (R02472, EC 1.1.1.169). Catalysed by 2-dehydropantoate 2-reductase: panE (I6G31_06030).
4) New starting compound: L-Aspartate <=> beta-Alanine. L-Aspartate <=> beta-Alanine + CO2 (R00489, EC 4.1.1.11). Catalysed by aspartate 1-decarboxylase: panD (I6G31_05550).
5) (R)-Pantoate + beta-Alanine <=> Pantothenate. ATP + (R)-Pantoate + beta-Alanine <=> AMP + Diphosphate + Pantothenate (R02473, EC 6.3.2.1). Catalysed by pantoate--beta-alanine ligase: panC (I6G31_05545).

Coenzyme A biosynthesis, pantothenate => CoA (module M00120, complete in this genome)
1) Pantothenate <=> D-4'-Phosphopantothenate. ATP + Pantothenate <=> ADP + D-4'-Phosphopantothenate (R03018, EC 2.7.1.33). Catalysed by type I pantothenate kinase: coaA (I6G31_09065).
2) D-4'-Phosphopantothenate <=> (R)-4'-Phosphopantothenoyl-L-cysteine. CTP + D-4'-Phosphopantothenate + L-Cysteine <=> CMP + Diphosphate + (R)-4'-Phosphopantothenoyl-L-cysteine (R04231, EC 6.3.2.5). Catalysed by phosphopantothenoylcysteine decarboxylase / phosphopantothenate---cysteine ligase: coaBC (I6G31_09535).
3) (R)-4'-Phosphopantothenoyl-L-cysteine <=> Pantetheine 4'-phosphate. (R)-4'-Phosphopantothenoyl-L-cysteine <=> Pantetheine 4'-phosphate + CO2 (R03269, EC 4.1.1.36). Catalysed by phosphopantothenoylcysteine decarboxylase / phosphopantothenate---cysteine ligase: coaBC.
4) Pantetheine 4'-phosphate <=> Dephospho-CoA. ATP + Pantetheine 4'-phosphate <=> Diphosphate + Dephospho-CoA (R03035, EC 2.7.7.3). Catalysed by pantetheine-phosphate adenylyltransferase: coaD (I6G31_09485).
5) Dephospho-CoA <=> CoA. ATP + Dephospho-CoA <=> ADP + CoA (R00130, EC 2.7.1.24). Catalysed by dephospho-CoA kinase: coaE (I6G31_14455).

Biotin biosynthesis, pimeloyl-ACP/CoA => biotin (module M00123, complete in this genome)
1) Pimeloyl-[acyl-carrier protein] <=> 8-Amino-7-oxononanoate. Pimeloyl-[acyl-carrier protein] + L-Alanine <=> 8-Amino-7-oxononanoate + Acyl-carrier protein + CO2 (R10124, EC 2.3.1.47). Catalysed by 8-amino-7-oxononanoate synthase: bioF (I6G31_04060).
2) New starting compound: Pimeloyl-CoA <=> 8-Amino-7-oxononanoate. Pimeloyl-CoA + L-Alanine <=> 8-Amino-7-oxononanoate + CoA + CO2 (R03210, EC 2.3.1.47). Catalysed by 8-amino-7-oxononanoate synthase: bioF.
3) 8-Amino-7-oxononanoate <=> 7,8-Diaminononanoate. S-Adenosyl-L-methionine + 8-Amino-7-oxononanoate <=> S-Adenosyl-4-methylthio-2-oxobutanoate + 7,8-Diaminononanoate (R03231, EC 2.6.1.62). Catalysed by adenosylmethionine---8-amino-7-oxononanoate aminotransferase: bioA (I6G31_04070).
4) 7,8-Diaminononanoate <=> Dethiobiotin. ATP + 7,8-Diaminononanoate + CO2 <=> ADP + Orthophosphate + Dethiobiotin (R03182, EC 6.3.3.3). Catalysed by dethiobiotin synthetase: bioD (I6G31_01160), bioD (I6G31_04050).
5) Dethiobiotin <=> Biotin. Dethiobiotin + Sulfur donor + 2 S-Adenosyl-L-methionine + 2 e- + 2 H+ <=> Biotin + 2 L-Methionine + 2 5'-Deoxyadenosine (R01078, EC 2.8.1.6). Catalysed by biotin synthase: bioB (I6G31_04065).

Und-P-alpha-L-Ara4N biosynthesis, UDP-Glc => UDP-L-Ara4FN => Und-P-alpha-L-Ara4N (module M00761, complete in this genome)
1) UDP-glucose <=> UDP-glucuronate. UDP-glucose + H2O + 2 NAD+ <=> UDP-glucuronate + 2 NADH + 2 H+ (R00286, EC 1.1.1.22). Catalysed by UDPglucose 6-dehydrogenase: I6G31_09375.
2) UDP-glucuronate <=> UDP-L-Ara4O. UDP-glucuronate + NAD+ <=> UDP-L-Ara4O + CO2 + NADH + H+ (R07658, EC 1.1.1.305). Catalysed by UDP-4-amino-4-deoxy-L-arabinose formyltransferase / UDP-glucuronic acid dehydrogenase (UDP-4-keto-hexauronic acid decarboxylating): arnA (I6G31_01860).
